# Starch and sucrose metabolism - Chryseobacterium sp. Y16C
KEGG pathway chrt00500
Organism: Chryseobacterium sp. Y16C (Prokaryotes > Bacteria > Bacteroidota > Chryseobacterium)
The steps and any description are KEGG's general ones. This genome's genes are matched to them by orthology.
Only part of this genome's gene assignments is listed here.
Class: Metabolism > Carbohydrate metabolism

[Reactions]
* D-Glucose 1-phosphate => ADP-glucose. ATP + D-Glucose 1-phosphate <=> Diphosphate + ADP-glucose (R00948, EC 2.7.7.27). Catalysed by glucose-1-phosphate adenylyltransferase: MKS83_01875.
* Amylose <=> Starch (R02110, EC 2.4.1.18). Catalysed by 1,4-alpha-glucan branching enzyme: glgB (MKS83_01865).
* Starch => D-Glucose 1-phosphate. Starch + Orthophosphate <=> Amylose + D-Glucose 1-phosphate (R02111, EC 2.4.1.1). Catalysed by glycogen phosphorylase: glgP (MKS83_17960).
* D-Glucose 6-phosphate <=> D-Fructose 6-phosphate (R00771, EC 5.3.1.9). Catalysed by glucose-6-phosphate isomerase: pgi (MKS83_05390), pgi (MKS83_16195).
* Cellobiose => D-Glucose. Cellobiose + H2O <=> 2 D-Glucose (R00306, EC 3.2.1.21). Catalysed by beta-glucosidase: bglX (MKS83_04815), MKS83_06470.
* Cellodextrin => Cellobiose + D-Glucose. Cellodextrin + (n-2) H2O <=> (n-2) D-Glucose + Cellobiose (R02887, EC 3.2.1.21). Catalysed by beta-glucosidase: bglX, MKS83_06470.
* Starch <=> Dextrin + Maltose (R02112, EC 3.2.1.1). Catalysed by alpha-amylase: MKS83_08130.
* Maltodextrin => Maltose. Maltodextrin + H2O <=> Maltose (R11262, EC 3.2.1.1). Catalysed by alpha-amylase: MKS83_08130.
* D-Fructose => D-Fructose 6-phosphate. ATP + D-Fructose <=> ADP + D-Fructose 6-phosphate (R00760, EC 2.7.1.4). Catalysed by fructokinase: MKS83_00590.
* beta-D-Glucoside => D-Glucose. beta-D-Glucoside + H2O <=> D-Glucose + ROH (R03527, EC 3.2.1.21). Catalysed by beta-glucosidase: bglX, MKS83_06470.

[Modules complete in this genome]
* Glycogen biosynthesis, glucose-1P => glycogen/starch (M00854)
